One subsystem of K_pneumonieae_rBioNet (opencobra/cobratoolbox), a genome-scale metabolic model of Klebsiella pneumoniae subsp. pneumoniae MGH 78578: 5 reactions and 7 genes.

1. glutaminase, EC 1.4.1.13, 1.4.7.1, 3.5.1.2
   H2O + L-Glutamine → L-Glutamate + Ammonium  (cytosol)
   Genes: KPN_02328 or KPN_01636

2. glutamate dehydrogenase (NAD)
   H2O + NAD+ + L-Glutamate ⇌ H+ + NADH + 2-Oxoglutarate + Ammonium  (cytosol)
   Genes: KPN_01210 or KPN_01492

3. glutamate dehydrogenase (NADP), EC 1.4.1.13, 1.4.1.3, 1.4.1.4
   H2O + NADP+ + L-Glutamate ⇌ H+ + NADPH + 2-Oxoglutarate + Ammonium  (cytosol)
   Genes: KPN_01210 or KPN_01492

4. glutamate synthase (NADPH), EC 1.4.1.13
   H+ + NADPH + 2-Oxoglutarate + L-Glutamine → NADP+ + 2 L-Glutamate  (cytosol)
   Genes: KPN_03624 and KPN_03625

5. glutaminase, EC 1.4.1.13, 1.4.7.1, 3.5.1.2
   H2O + L-Glutamine → Ammonium + L-Glutamate  (periplasm)
   Genes: KPN_01165

Genes: KPN_01210, KPN_01492, KPN_02328, KPN_01636, KPN_01165, KPN_03624, KPN_03625

Subsystem: Glutamate Metabolism